# Biosynthesis of amino acids - Elizabethkingia bruuniana
KEGG pathway egm01230
Organism: Elizabethkingia bruuniana (Prokaryotes > Bacteria > Bacteroidota > Elizabethkingia)
Derived from the reference map by orthology, which does not show that the pathway is active here.
Class: Pathway map

This map presents a modular architecture of the biosynthesis pathways of twenty amino acids, which may be viewed as consisting of the core part and its extensions. The core part is the KEGG module for conversion of three-carbon compounds from glyceraldehyde-3P to pyruvate, together with the pathways around serine and glycine. This KEGG module is the most conserved one in the KEGG MODULE database and is found in almost all the completely sequenced genomes. The extensions are the pathways containing the reaction modules RM001, RM033, RM032, and RM002 for biosynthesis of branched-chain amino acids (left) and basic amino acids (bottom), and the pathways for biosynthesis of histidine and aromatic amino acids (top right). It is interesting to note that the so-called essential amino acids that cannot be synthesized in human and other organisms generally appear in these extensions. Furthermore, the bottom extension of basic amino acids appears to be most divergent containing multiple pathways for lysine biosynthesis and multiple gene sets for arginine biosynthesis.

Valine/isoleucine biosynthesis, pyruvate => valine / 2-oxobutanoate => isoleucine (module M00019, complete in this genome):
Step 1: Pyruvate => (S)-2-Acetolactate. (S)-2-Acetolactate + CO2 <=> 2 Pyruvate (R00226, EC 2.2.1.6). Catalysed by acetolactate synthase I/II/III large subunit: AYC65_00160; acetolactate synthase I/III small subunit: AYC65_00165.
Step 2: (S)-2-Acetolactate <=> 3-Hydroxy-3-methyl-2-oxobutanoic acid (R05071, EC 1.1.1.86). Catalysed by ketol-acid reductoisomerase: AYC65_00170.
Step 3: 3-Hydroxy-3-methyl-2-oxobutanoic acid => (R)-2,3-Dihydroxy-3-methylbutanoate. (R)-2,3-Dihydroxy-3-methylbutanoate + NADP+ <=> 3-Hydroxy-3-methyl-2-oxobutanoic acid + NADPH + H+ (R04440, EC 1.1.1.86). Catalysed by ketol-acid reductoisomerase: AYC65_00170.
* Alternative to steps 2-3: (S)-2-Acetolactate => (R)-2,3-Dihydroxy-3-methylbutanoate. (R)-2,3-Dihydroxy-3-methylbutanoate + NADP+ <=> (S)-2-Acetolactate + NADPH + H+ (R04439, EC 1.1.1.86). Catalysed by ketol-acid reductoisomerase: AYC65_00170.
Step 4: (R)-2,3-Dihydroxy-3-methylbutanoate => 3-Methyl-2-oxobutanoic acid. (R)-2,3-Dihydroxy-3-methylbutanoate <=> 3-Methyl-2-oxobutanoic acid + H2O (R04441, EC 4.2.1.9). Catalysed by dihydroxy-acid dehydratase: AYC65_00155.
Step 5: 3-Methyl-2-oxobutanoic acid <=> L-Valine. L-Valine + 2-Oxoglutarate <=> 3-Methyl-2-oxobutanoic acid + L-Glutamate (R01214, EC 2.6.1.42). Catalysed by branched-chain amino acid aminotransferase: AYC65_08075.
Step 6: New starting compound: 2-Oxobutanoate => (S)-2-Aceto-2-hydroxybutanoate. Pyruvate + 2-Oxobutanoate <=> (S)-2-Aceto-2-hydroxybutanoate + CO2 (R08648, EC 2.2.1.6). Catalysed by acetolactate synthase I/II/III large subunit: AYC65_00160; acetolactate synthase I/III small subunit: AYC65_00165.
Step 7: (S)-2-Aceto-2-hydroxybutanoate <=> (R)-3-Hydroxy-3-methyl-2-oxopentanoate (R05069, EC 1.1.1.86). Catalysed by ketol-acid reductoisomerase: AYC65_00170.
Step 8: (R)-3-Hydroxy-3-methyl-2-oxopentanoate => (R)-2,3-Dihydroxy-3-methylpentanoate. (R)-2,3-Dihydroxy-3-methylpentanoate + NADP+ <=> (R)-3-Hydroxy-3-methyl-2-oxopentanoate + NADPH + H+ (R05068, EC 1.1.1.86). Catalysed by ketol-acid reductoisomerase: AYC65_00170.
Step 9: (R)-2,3-Dihydroxy-3-methylpentanoate => (S)-3-Methyl-2-oxopentanoic acid. (R)-2,3-Dihydroxy-3-methylpentanoate <=> (S)-3-Methyl-2-oxopentanoic acid + H2O (R05070, EC 4.2.1.9). Catalysed by dihydroxy-acid dehydratase: AYC65_00155.
Step 10: (S)-3-Methyl-2-oxopentanoic acid <=> L-Isoleucine. L-Isoleucine + 2-Oxoglutarate <=> (S)-3-Methyl-2-oxopentanoic acid + L-Glutamate (R02199, EC 2.6.1.42). Catalysed by branched-chain amino acid aminotransferase: AYC65_08075.

Histidine biosynthesis, PRPP => histidine (module M00026, complete in this genome):
Step 1: 5-Phospho-alpha-D-ribose 1-diphosphate => 1-(5-Phospho-D-ribosyl)-ATP. 1-(5-Phospho-D-ribosyl)-ATP + Diphosphate <=> ATP + 5-Phospho-alpha-D-ribose 1-diphosphate (R01071, EC 2.4.2.17). Catalysed by ATP phosphoribosyltransferase: AYC65_10600.
Step 2: 1-(5-Phospho-D-ribosyl)-ATP => Phosphoribosyl-AMP. 1-(5-Phospho-D-ribosyl)-ATP + H2O <=> Phosphoribosyl-AMP + Diphosphate (R04035, EC 3.6.1.31). Catalysed by phosphoribosyl-AMP cyclohydrolase / phosphoribosyl-ATP pyrophosphohydrolase: AYC65_10645.
Step 3: Phosphoribosyl-AMP => 5-(5-Phospho-D-ribosylaminoformimino)-1-(5-phosphoribosyl)-imidazole-4-carboxamide. Phosphoribosyl-AMP + H2O <=> 5-(5-Phospho-D-ribosylaminoformimino)-1-(5-phosphoribosyl)-imidazole-4-carboxamide (R04037, EC 3.5.4.19). Catalysed by phosphoribosyl-AMP cyclohydrolase / phosphoribosyl-ATP pyrophosphohydrolase: AYC65_10645.
Step 4: 5-(5-Phospho-D-ribosylaminoformimino)-1-(5-phosphoribosyl)-imidazole-4-carboxamide <=> N-(5'-Phospho-D-1'-ribulosylformimino)-5-amino-1-(5''-phospho-D-ribosyl)-4-imidazolecarboxamide (R04640, EC 5.3.1.16). Catalysed by phosphoribosylformimino-5-aminoimidazole carboxamide ribotide isomerase: AYC65_10630.
Step 5: N-(5'-Phospho-D-1'-ribulosylformimino)-5-amino-1-(5''-phospho-D-ribosyl)-4-imidazolecarboxamide => D-erythro-1-(Imidazol-4-yl)glycerol 3-phosphate. N-(5'-Phospho-D-1'-ribulosylformimino)-5-amino-1-(5''-phospho-D-ribosyl)-4-imidazolecarboxamide + L-Glutamine <=> D-erythro-1-(Imidazol-4-yl)glycerol 3-phosphate + 1-(5'-Phosphoribosyl)-5-amino-4-imidazolecarboxamide + L-Glutamate (R04558, EC 4.3.2.10). Catalysed by imidazole glycerol-phosphate synthase subunit HisF: AYC65_10640; imidazole glycerol-phosphate synthase subunit HisH: AYC65_10620.
Step 6: D-erythro-1-(Imidazol-4-yl)glycerol 3-phosphate => 3-(Imidazol-4-yl)-2-oxopropyl phosphate. D-erythro-1-(Imidazol-4-yl)glycerol 3-phosphate <=> 3-(Imidazol-4-yl)-2-oxopropyl phosphate + H2O (R03457, EC 4.2.1.19). Catalysed by imidazoleglycerol-phosphate dehydratase / histidinol-phosphatase: AYC65_10615.
Step 7: 3-(Imidazol-4-yl)-2-oxopropyl phosphate => L-Histidinol phosphate. L-Histidinol phosphate + 2-Oxoglutarate <=> 3-(Imidazol-4-yl)-2-oxopropyl phosphate + L-Glutamate (R03243, EC 2.6.1.9). Catalysed by histidinol-phosphate aminotransferase: AYC65_10610.
Step 8: L-Histidinol phosphate => L-Histidinol. L-Histidinol phosphate + H2O <=> L-Histidinol + Orthophosphate (R03013, EC 3.1.3.15). Catalysed by imidazoleglycerol-phosphate dehydratase / histidinol-phosphatase: AYC65_10615.
Step 9: L-Histidinol => L-Histidinal. L-Histidinol + NAD+ <=> L-Histidinal + NADH + H+ (R03012, EC 1.1.1.23). Catalysed by histidinol dehydrogenase: AYC65_10605.
Step 10: L-Histidinal => L-Histidine. L-Histidinal + H2O + NAD+ <=> L-Histidine + NADH + H+ (R01163, EC 1.1.1.23). Catalysed by histidinol dehydrogenase: AYC65_10605.

Glycolysis, core module involving three-carbon compounds (module M00002, complete in this genome):
Step 1: Glycerone phosphate <=> D-Glyceraldehyde 3-phosphate. D-Glyceraldehyde 3-phosphate <=> Glycerone phosphate (R01015, EC 5.3.1.1). Catalysed by triosephosphate isomerase (TIM): AYC65_11385.
Step 2: D-Glyceraldehyde 3-phosphate <=> 3-Phospho-D-glyceroyl phosphate. D-Glyceraldehyde 3-phosphate + Orthophosphate + NAD+ <=> 3-Phospho-D-glyceroyl phosphate + NADH + H+ (R01061, EC 1.2.1.12, 1.2.1.59). Catalysed by glyceraldehyde 3-phosphate dehydrogenase (phosphorylating): AYC65_13865; glyceraldehyde-3-phosphate dehydrogenase (NAD(P)+) (phosphorylating): AYC65_17730. Alternatively: D-Glyceraldehyde 3-phosphate + Orthophosphate + NADP+ <=> 3-Phospho-D-glyceroyl phosphate + NADPH + H+ (R01063, EC 1.2.1.59). Catalysed by glyceraldehyde-3-phosphate dehydrogenase (NAD(P)+) (phosphorylating): AYC65_17730.
Step 3: 3-Phospho-D-glyceroyl phosphate <=> 3-Phospho-D-glycerate. ATP + 3-Phospho-D-glycerate <=> ADP + 3-Phospho-D-glyceroyl phosphate (R01512, EC 2.7.2.3). Catalysed by phosphoglycerate kinase: pgk (AYC65_17460).
Step 4: 3-Phospho-D-glycerate <=> 2-Phospho-D-glycerate. 2-Phospho-D-glycerate <=> 3-Phospho-D-glycerate (R01518, EC 5.4.2.12). Catalysed by 2,3-bisphosphoglycerate-independent phosphoglycerate mutase: AYC65_06095.
Step 5: 2-Phospho-D-glycerate <=> Phosphoenolpyruvate. 2-Phospho-D-glycerate <=> Phosphoenolpyruvate + H2O (R00658, EC 4.2.1.11). Catalysed by enolase 1/2/3: eno (AYC65_19480).
Step 6: Phosphoenolpyruvate => Pyruvate. ATP + Pyruvate <=> ADP + Phosphoenolpyruvate (R00200, EC 2.7.1.40). Catalysed by pyruvate kinase: AYC65_15540.

Tryptophan biosynthesis, chorismate => tryptophan (module M00023, complete in this genome):
Step 1: Chorismate => Anthranilate. Chorismate + Ammonia <=> Anthranilate + Pyruvate + H2O (R00985, EC 4.1.3.27). Catalysed by anthranilate synthase component I: AYC65_07640; anthranilate synthase component II: AYC65_07650. Alternatively: Chorismate + L-Glutamine <=> Anthranilate + Pyruvate + L-Glutamate (R00986, EC 4.1.3.27). Catalysed by anthranilate synthase component I: AYC65_07640; anthranilate synthase component II: AYC65_07650.
Step 2: Anthranilate => N-(5-Phospho-D-ribosyl)anthranilate. N-(5-Phospho-D-ribosyl)anthranilate + Diphosphate <=> Anthranilate + 5-Phospho-alpha-D-ribose 1-diphosphate (R01073, EC 2.4.2.18). Catalysed by anthranilate phosphoribosyltransferase: AYC65_07655.
Step 3: N-(5-Phospho-D-ribosyl)anthranilate <=> 1-(2-Carboxyphenylamino)-1-deoxy-D-ribulose 5-phosphate (R03509, EC 5.3.1.24). Catalysed by phosphoribosylanthranilate isomerase: AYC65_07665.
Step 4: 1-(2-Carboxyphenylamino)-1-deoxy-D-ribulose 5-phosphate => Indoleglycerol phosphate. 1-(2-Carboxyphenylamino)-1-deoxy-D-ribulose 5-phosphate <=> Indoleglycerol phosphate + CO2 + H2O (R03508, EC 4.1.1.48). Catalysed by indole-3-glycerol phosphate synthase: AYC65_07660.
Step 5: Indoleglycerol phosphate => L-Tryptophan. L-Serine + Indoleglycerol phosphate <=> L-Tryptophan + D-Glyceraldehyde 3-phosphate + H2O (R02722, EC 4.2.1.20). Catalysed by tryptophan synthase alpha chain: AYC65_07675; tryptophan synthase beta chain: AYC65_07670.

Threonine biosynthesis, aspartate => homoserine => threonine (module M00018, complete in this genome):
Step 1: L-Aspartate => 4-Phospho-L-aspartate. ATP + L-Aspartate <=> ADP + 4-Phospho-L-aspartate (R00480, EC 2.7.2.4). Catalysed by aspartate kinase: AYC65_01630, AYC65_02600; bifunctional aspartokinase / homoserine dehydrogenase 1: AYC65_06965, AYC65_19655.
Step 2: 4-Phospho-L-aspartate => L-Aspartate 4-semialdehyde. L-Aspartate 4-semialdehyde + Orthophosphate + NADP+ <=> 4-Phospho-L-aspartate + NADPH + H+ (R02291, EC 1.2.1.11). Catalysed by aspartate-semialdehyde dehydrogenase: AYC65_18855.
Step 3: L-Aspartate 4-semialdehyde => L-Homoserine. L-Homoserine + NAD+ <=> L-Aspartate 4-semialdehyde + NADH + H+ (R01773, EC 1.1.1.3). Catalysed by bifunctional aspartokinase / homoserine dehydrogenase 1: AYC65_06965, AYC65_19655. Alternatively: L-Homoserine + NADP+ <=> L-Aspartate 4-semialdehyde + NADPH + H+ (R01775, EC 1.1.1.3). Catalysed by bifunctional aspartokinase / homoserine dehydrogenase 1: AYC65_06965, AYC65_19655.
Step 4: L-Homoserine => O-Phospho-L-homoserine. ATP + L-Homoserine <=> ADP + O-Phospho-L-homoserine (R01771, EC 2.7.1.39). Catalysed by homoserine kinase: AYC65_06960.
Step 5: O-Phospho-L-homoserine => L-Threonine. O-Phospho-L-homoserine + H2O <=> L-Threonine + Orthophosphate (R01466, EC 4.2.3.1). Catalysed by threonine synthase: AYC65_06955.

Pentose phosphate pathway, non-oxidative phase, fructose-6P => ribose-5P (module M00007, complete in this genome):
Step 1: D-Fructose 6-phosphate + D-Glyceraldehyde 3-phosphate <=> D-Erythrose 4-phosphate + D-Xylulose 5-phosphate (R01067, EC 2.2.1.1). Catalysed by transketolase: AYC65_01220, AYC65_01225.
Step 2: D-Erythrose 4-phosphate + D-Fructose 6-phosphate <=> Sedoheptulose 7-phosphate + D-Glyceraldehyde 3-phosphate. Sedoheptulose 7-phosphate + D-Glyceraldehyde 3-phosphate <=> D-Erythrose 4-phosphate + D-Fructose 6-phosphate (R08575, EC 2.2.1.2). Catalysed by transaldolase: AYC65_07255.
Step 3: Sedoheptulose 7-phosphate + D-Glyceraldehyde 3-phosphate <=> D-Ribose 5-phosphate + D-Xylulose 5-phosphate (R01641, EC 2.2.1.1). Catalysed by transketolase: AYC65_01220, AYC65_01225.
Step 4: D-Xylulose 5-phosphate <=> D-Ribulose 5-phosphate. D-Ribulose 5-phosphate <=> D-Xylulose 5-phosphate (R01529, EC 5.1.3.1). Catalysed by ribulose-phosphate 3-epimerase: AYC65_06925.
Step 5: D-Ribulose 5-phosphate <=> D-Ribose 5-phosphate. D-Ribose 5-phosphate <=> D-Ribulose 5-phosphate (R01056, EC 5.3.1.6). Catalysed by ribose 5-phosphate isomerase B: AYC65_17465.

Citrate cycle, first carbon oxidation, oxaloacetate => 2-oxoglutarate (module M00010, complete in this genome):
Step 1: Oxaloacetate + Acetyl-CoA => Citrate. Citrate + CoA <=> Acetyl-CoA + H2O + Oxaloacetate (R00351, EC 2.3.3.1, 2.3.3.5). Catalysed by citrate synthase: gltA (AYC65_19485); 2-methylcitrate synthase: AYC65_02105.
Step 2: Citrate => Isocitrate. Citrate <=> cis-Aconitate + H2O (R01325, EC 4.2.1.3). Catalysed by aconitate hydratase: acnA (AYC65_09120), AYC65_18670. Then: Isocitrate <=> cis-Aconitate + H2O (R01900, EC 4.2.1.3). Catalysed by aconitate hydratase: acnA, AYC65_18670. Alternatively: Citrate <=> Isocitrate (R01324, EC 4.2.1.3). Catalysed by aconitate hydratase: acnA, AYC65_18670.
Step 3: Isocitrate => 2-Oxoglutarate. Isocitrate + NADP+ <=> Oxalosuccinate + NADPH + H+ (R01899, EC 1.1.1.42). Catalysed by isocitrate dehydrogenase: AYC65_04700. Then: Oxalosuccinate <=> 2-Oxoglutarate + CO2 (R00268, EC 1.1.1.42). Catalysed by isocitrate dehydrogenase: AYC65_04700. Alternatively: Isocitrate + NADP+ <=> 2-Oxoglutarate + CO2 + NADPH + H+ (R00267, EC 1.1.1.42). Catalysed by isocitrate dehydrogenase: AYC65_04700.

Cysteine biosynthesis, serine => cysteine (module M00021, complete in this genome):
Step 1: L-Serine => O-Acetyl-L-serine. L-Serine + Acetyl-CoA <=> O-Acetyl-L-serine + CoA (R00586, EC 2.3.1.30). Catalysed by serine O-acetyltransferase: AYC65_00995.
Step 2: O-Acetyl-L-serine + Hydrogen sulfide => L-Cysteine. O-Acetyl-L-serine + Hydrogen sulfide <=> L-Cysteine + Acetate (R00897, EC 2.5.1.47). Catalysed by cysteine synthase: AYC65_01000.

Lysine biosynthesis, succinyl-DAP pathway, aspartate => lysine (module M00016, partly present):
Step 1: L-Aspartate => 4-Phospho-L-aspartate. Reaction R00480 (AYC65_01630, AYC65_02600, AYC65_06965, AYC65_19655), as in step 1 of module M00018.
Step 2: 4-Phospho-L-aspartate => L-Aspartate 4-semialdehyde. Reaction R02291 (AYC65_18855), as in step 2 of module M00018.
Step 3: L-Aspartate 4-semialdehyde => (2S,4S)-4-Hydroxy-2,3,4,5-tetrahydrodipicolinate. L-Aspartate 4-semialdehyde + Pyruvate <=> (2S,4S)-4-Hydroxy-2,3,4,5-tetrahydrodipicolinate + H2O (R10147, EC 4.3.3.7). Catalysed by 4-hydroxy-tetrahydrodipicolinate synthase: AYC65_13730, AYC65_20005.
Step 4: (2S,4S)-4-Hydroxy-2,3,4,5-tetrahydrodipicolinate => 2,3,4,5-Tetrahydrodipicolinate. 2,3,4,5-Tetrahydrodipicolinate + NAD+ + H2O <=> (2S,4S)-4-Hydroxy-2,3,4,5-tetrahydrodipicolinate + NADH + H+ (R04198, EC 1.17.1.8). Catalysed by 4-hydroxy-tetrahydrodipicolinate reductase: AYC65_01285, AYC65_10095, AYC65_15460. Alternatively: 2,3,4,5-Tetrahydrodipicolinate + NADP+ + H2O <=> (2S,4S)-4-Hydroxy-2,3,4,5-tetrahydrodipicolinate + NADPH + H+ (R04199, EC 1.17.1.8). Catalysed by 4-hydroxy-tetrahydrodipicolinate reductase: AYC65_01285, AYC65_10095, AYC65_15460.
Step 5: 2,3,4,5-Tetrahydrodipicolinate => N-Succinyl-2-L-amino-6-oxoheptanedioate. Succinyl-CoA + 2,3,4,5-Tetrahydrodipicolinate + H2O <=> CoA + N-Succinyl-2-L-amino-6-oxoheptanedioate (R04365, EC 2.3.1.117). Catalysed by 2,3,4,5-tetrahydropyridine-2,6-dicarboxylate N-succinyltransferase: AYC65_07705.
Step 6: N-Succinyl-2-L-amino-6-oxoheptanedioate => N-Succinyl-LL-2,6-diaminoheptanedioate. N-Succinyl-LL-2,6-diaminoheptanedioate + 2-Oxoglutarate <=> N-Succinyl-2-L-amino-6-oxoheptanedioate + L-Glutamate (R04475, EC 2.6.1.17). Catalysed by acetylornithine/N-succinyldiaminopimelate aminotransferase: AYC65_14940, AYC65_18580.
Step 7: N-Succinyl-LL-2,6-diaminoheptanedioate => LL-2,6-Diaminoheptanedioate. Reaction R02734. No gene is listed for this step.
Step 8: LL-2,6-Diaminoheptanedioate <=> meso-2,6-Diaminoheptanedioate (R02735, EC 5.1.1.7). Catalysed by diaminopimelate epimerase: AYC65_04800.
Step 9: meso-2,6-Diaminoheptanedioate => L-Lysine. meso-2,6-Diaminoheptanedioate <=> L-Lysine + CO2 (R00451, EC 4.1.1.20). Catalysed by diaminopimelate decarboxylase: AYC65_16860.

Methionine biosynthesis, aspartate => homoserine => methionine (module M00017, partly present):
Step 1: L-Aspartate => 4-Phospho-L-aspartate. Reaction R00480 (AYC65_01630, AYC65_02600, AYC65_06965, AYC65_19655), as in step 1 of module M00018.
Step 2: 4-Phospho-L-aspartate => L-Aspartate 4-semialdehyde. Reaction R02291 (AYC65_18855), as in step 2 of module M00018.
Step 3: L-Aspartate 4-semialdehyde => L-Homoserine. Reaction R01773 (AYC65_06965, AYC65_19655), as in step 3 of module M00018. Alternatively: Reaction R01775 (AYC65_06965, AYC65_19655), as in step 3 of module M00018.
Step 4: L-Homoserine => O-Succinyl-L-homoserine. Succinyl-CoA + L-Homoserine <=> CoA + O-Succinyl-L-homoserine (R01777, EC 2.3.1.46). Catalysed by homoserine O-acetyltransferase/O-succinyltransferase: AYC65_19650.
Step 5: O-Succinyl-L-homoserine => L-Cystathionine. Reaction R03260. No gene is listed for this step.
Step 6: From the product of step 3: L-Homoserine => O-Phospho-L-homoserine. Reaction R01771 (AYC65_06960), as in step 4 of module M00018.
Step 7: O-Phospho-L-homoserine => L-Cystathionine. Reaction R13363. No gene is listed for this step.
Step 8: L-Cystathionine => L-Homocysteine. L-Cystathionine + H2O <=> L-Homocysteine + Ammonia + Pyruvate (R01286, EC 4.4.1.13). Catalysed by cysteine-S-conjugate beta-lyase: AYC65_11145.
Step 9: L-Homocysteine => L-Methionine. 5-Methyltetrahydrofolate + L-Homocysteine <=> Tetrahydrofolate + L-Methionine (R00946, EC 2.1.1.13). Catalysed by 5-methyltetrahydrofolate--homocysteine methyltransferase: AYC65_19670, AYC65_19680. Alternatively: 5-Methyltetrahydropteroyltri-L-glutamate + L-Homocysteine <=> Tetrahydropteroyltri-L-glutamate + L-Methionine (R04405, EC 2.1.1.14). Catalysed by 5-methyltetrahydropteroyltriglutamate--homocysteine methyltransferase: AYC65_12085.

Arginine biosynthesis, glutamate => acetylcitrulline => arginine (module M00845, partly present):
Step 1: L-Glutamate => N-Acetyl-L-glutamate. Reaction R00259. No gene is listed for this step.
Step 2: N-Acetyl-L-glutamate => N-Acetyl-L-glutamate 5-phosphate. ATP + N-Acetyl-L-glutamate <=> ADP + N-Acetyl-L-glutamate 5-phosphate (R02649, EC 2.7.2.8). Catalysed by acetylglutamate kinase: AYC65_18590.
Step 3: N-Acetyl-L-glutamate 5-phosphate => N-Acetyl-L-glutamate 5-semialdehyde. N-Acetyl-L-glutamate 5-semialdehyde + Orthophosphate + NADP+ <=> N-Acetyl-L-glutamate 5-phosphate + NADPH + H+ (R03443, EC 1.2.1.38). Catalysed by N-acetyl-gamma-glutamyl-phosphate reductase: AYC65_18575.
Step 4: N-Acetyl-L-glutamate 5-semialdehyde => N-Acetylornithine. N-Acetylornithine + 2-Oxoglutarate <=> N-Acetyl-L-glutamate 5-semialdehyde + L-Glutamate (R02283, EC 2.6.1.11). Catalysed by acetylornithine/N-succinyldiaminopimelate aminotransferase: AYC65_14940, AYC65_18580.
Step 5: N-Acetylornithine + Carbamoyl phosphate => N-Acetyl-L-citrulline. Reaction R07245. No gene is listed for this step.
Step 6: N-Acetyl-L-citrulline => L-Citrulline. N-Acetyl-L-citrulline + H2O <=> Acetate + L-Citrulline (R09107, EC 3.5.1.16). Catalysed by acetylornithine deacetylase: AYC65_18595.
Step 7: L-Citrulline + L-Aspartate => N-(L-Arginino)succinate. ATP + L-Citrulline + L-Aspartate <=> AMP + Diphosphate + N-(L-Arginino)succinate (R01954, EC 6.3.4.5). Catalysed by argininosuccinate synthase: AYC65_18570.
Step 8: N-(L-Arginino)succinate => L-Arginine + Fumarate. N-(L-Arginino)succinate <=> Fumarate + L-Arginine (R01086, EC 4.3.2.1). Catalysed by argininosuccinate lyase: AYC65_18600.

Shikimate pathway, phosphoenolpyruvate + erythrose-4P => chorismate (module M00022, partly present):
Step 1: Phosphoenolpyruvate + D-Erythrose 4-phosphate => 2-Dehydro-3-deoxy-D-arabino-heptonate 7-phosphate. Reaction R01826. No gene is listed for this step.
Step 2: 2-Dehydro-3-deoxy-D-arabino-heptonate 7-phosphate => 3-Dehydroquinate. 2-Dehydro-3-deoxy-D-arabino-heptonate 7-phosphate <=> 3-Dehydroquinate + Orthophosphate (R03083, EC 4.2.3.4). Catalysed by 3-dehydroquinate synthase: AYC65_05885.
Step 3: 3-Dehydroquinate => 3-Dehydroshikimate. 3-Dehydroquinate <=> 3-Dehydroshikimate + H2O (R03084, EC 4.2.1.10). Catalysed by 3-dehydroquinate dehydratase II: AYC65_19060.
Step 4: 3-Dehydroshikimate => Shikimate. Reaction R02413. No gene is listed for this step.
Step 5: Shikimate => Shikimate 3-phosphate. ATP + Shikimate <=> ADP + Shikimate 3-phosphate (R02412, EC 2.7.1.71). Catalysed by shikimate kinase: AYC65_13710.
Step 6: Shikimate 3-phosphate => 5-O-(1-Carboxyvinyl)-3-phosphoshikimate. Phosphoenolpyruvate + Shikimate 3-phosphate <=> Orthophosphate + 5-O-(1-Carboxyvinyl)-3-phosphoshikimate (R03460, EC 2.5.1.19). Catalysed by 3-phosphoshikimate 1-carboxyvinyltransferase: AYC65_16065.
Step 7: 5-O-(1-Carboxyvinyl)-3-phosphoshikimate => Chorismate. 5-O-(1-Carboxyvinyl)-3-phosphoshikimate <=> Chorismate + Orthophosphate (R01714, EC 4.2.3.5). Catalysed by chorismate synthase: AYC65_15280.

Phenylalanine biosynthesis, chorismate => phenylpyruvate => phenylalanine (module M00024, partly present):
Step 1: Chorismate <=> Prephenate (R01715, EC 5.4.99.5). Catalysed by chorismate mutase: AYC65_08190.
Step 2: Prephenate => Phenylpyruvate. Prephenate <=> Phenylpyruvate + H2O + CO2 (R01373, EC 4.2.1.51). Catalysed by prephenate dehydratase: AYC65_07930.
Step 3: Phenylpyruvate => L-Phenylalanine. L-Phenylalanine + 2-Oxoglutarate <=> Phenylpyruvate + L-Glutamate (R00694, EC 2.6.1.1, 2.6.1.9). Catalysed by aspartate aminotransferase: AYC65_04880, AYC65_06865, AYC65_13995; histidinol-phosphate aminotransferase: AYC65_10610.

Tyrosine biosynthesis, chorismate => HPP => tyrosine (module M00025, partly present):
Step 1: Chorismate => Prephenate. Reaction R01715 (AYC65_08190), as in step 1 of module M00024.
Step 2: Prephenate => 3-(4-Hydroxyphenyl)pyruvate. Prephenate + NAD+ <=> 3-(4-Hydroxyphenyl)pyruvate + CO2 + NADH + H+ (R01728, EC 1.3.1.12). Catalysed by prephenate dehydrogenase: AYC65_03190.
Step 3: 3-(4-Hydroxyphenyl)pyruvate => L-Tyrosine. L-Tyrosine + 2-Oxoglutarate <=> 3-(4-Hydroxyphenyl)pyruvate + L-Glutamate (R00734, EC 2.6.1.1, 2.6.1.9). Catalysed by aspartate aminotransferase: AYC65_04880, AYC65_06865, AYC65_13995; histidinol-phosphate aminotransferase: AYC65_10610.

Isoleucine biosynthesis, pyruvate => 2-oxobutanoate (module M00535, partly present):
Step 1: Pyruvate => (R)-2-Methylmalate. Reaction R07399. No gene is listed for this step.
Step 2: (R)-2-Methylmalate => 2-Methylmaleate. (R)-2-Methylmalate <=> 2-Methylmaleate + H2O (R03896, EC 4.2.1.35). Catalysed by 3-isopropylmalate/(R)-2-methylmalate dehydratase large subunit: AYC65_05150; 3-isopropylmalate/(R)-2-methylmalate dehydratase small subunit: AYC65_05155.
Step 3: 2-Methylmaleate => D-erythro-3-Methylmalate. 2-Methylmaleate + H2O <=> D-erythro-3-Methylmalate (R03898, EC 4.2.1.35). Catalysed by 3-isopropylmalate/(R)-2-methylmalate dehydratase large subunit: AYC65_05150; 3-isopropylmalate/(R)-2-methylmalate dehydratase small subunit: AYC65_05155.
Step 4: D-erythro-3-Methylmalate => 2-Oxobutanoate. 2-Oxobutanoate + CO2 + NADH + H+ <=> D-erythro-3-Methylmalate + NAD+ (R00994, EC 1.1.1.85). Catalysed by 3-isopropylmalate dehydrogenase: AYC65_05160.

Serine biosynthesis, glycerate-3P => serine (module M00020, partly present):
Step 1: 3-Phospho-D-glycerate <=> 3-Phosphonooxypyruvate. 3-Phospho-D-glycerate + NAD+ <=> 3-Phosphonooxypyruvate + NADH + H+ (R01513, EC 1.1.1.95). Catalysed by D-3-phosphoglycerate dehydrogenase / 2-oxoglutarate reductase: AYC65_06000, AYC65_07955, AYC65_18715.
Step 2: 3-Phosphonooxypyruvate <=> O-Phospho-L-serine. O-Phospho-L-serine + 2-Oxoglutarate <=> 3-Phosphonooxypyruvate + L-Glutamate (R04173, EC 2.6.1.52). Catalysed by phosphoserine aminotransferase: AYC65_06005.
Step 3: O-Phospho-L-serine => L-Serine. Reaction R00582. No gene is listed for this step.

Formaldehyde assimilation, ribulose monophosphate pathway (module M00345, partly present):
Step 1: D-Ribulose 5-phosphate + Formaldehyde <=> D-arabino-Hex-3-ulose 6-phosphate. Reaction R05338. No gene is listed for this step.
Step 2: D-arabino-Hex-3-ulose 6-phosphate <=> D-Fructose 6-phosphate. Reaction R05339. No gene is listed for this step.
Step 3: D-Fructose 6-phosphate <=> D-Fructose 1,6-bisphosphate. ATP + D-Fructose 6-phosphate <=> ADP + D-Fructose 1,6-bisphosphate (R00756, EC 2.7.1.11). Catalysed by 6-phosphofructokinase 1: AYC65_13860.
Step 4: D-Fructose 1,6-bisphosphate <=> D-Glyceraldehyde 3-phosphate. D-Fructose 1,6-bisphosphate <=> Glycerone phosphate + D-Glyceraldehyde 3-phosphate (R01068, EC 4.1.2.13). Catalysed by fructose-bisphosphate aldolase, class II: AYC65_18105; fructose-bisphosphate aldolase, class I: AYC65_17735.

Further reactions:
* L-Threonine => 2-Oxobutanoate. L-Threonine <=> 2-Oxobutanoate + Ammonia (R00996, EC 4.3.1.19). Catalysed by threonine dehydratase: AYC65_00175.
* L-Methionine => S-Adenosyl-L-methionine. Orthophosphate + Diphosphate + S-Adenosyl-L-methionine <=> ATP + L-Methionine + H2O (R00177, EC 2.5.1.6). Catalysed by S-adenosylmethionine synthetase: AYC65_18770.
* S-Adenosyl-L-homocysteine => S-Ribosyl-L-homocysteine. S-Adenosyl-L-homocysteine + H2O <=> S-Ribosyl-L-homocysteine + Adenine (R00194, EC 3.2.2.9). Catalysed by adenosylhomocysteine nucleosidase: AYC65_17400.
* N-Acetylornithine => L-Ornithine. N-Acetylornithine + H2O <=> Acetate + L-Ornithine (R00669, EC 3.5.1.16). Catalysed by acetylornithine deacetylase: AYC65_18595.
* (S)-1-Pyrroline-5-carboxylate => L-Proline. L-Proline + NADP+ <=> (S)-1-Pyrroline-5-carboxylate + NADPH + H+ (R01251, EC 1.5.1.2). Catalysed by pyrroline-5-carboxylate reductase: AYC65_04705.
* L-Arogenate => L-Phenylalanine. L-Arogenate <=> L-Phenylalanine + H2O + CO2 (R00691, EC 4.2.1.51). Catalysed by prephenate dehydratase: AYC65_07930.
* L-Serine + L-Homocysteine => L-Cystathionine. L-Serine + L-Homocysteine <=> L-Cystathionine + H2O (R01290, EC 4.2.1.22). Catalysed by cystathionine beta-synthase: AYC65_04970, AYC65_12050.
* D-Ribose 5-phosphate => 5-Phospho-alpha-D-ribose 1-diphosphate. ATP + D-Ribose 5-phosphate <=> AMP + 5-Phospho-alpha-D-ribose 1-diphosphate (R01049, EC 2.7.6.1). Catalysed by ribose-phosphate pyrophosphokinase: AYC65_18135.
* 3-Methyl-2-oxobutanoic acid => alpha-Isopropylmalate. alpha-Isopropylmalate + CoA <=> Acetyl-CoA + 3-Methyl-2-oxobutanoic acid + H2O (R01213, EC 2.3.3.13). Catalysed by 2-isopropylmalate synthase: AYC65_05145.
* alpha-Isopropylmalate => (2R,3S)-3-Isopropylmalate. (2R,3S)-3-Isopropylmalate <=> alpha-Isopropylmalate (R10170, EC 4.2.1.33). Catalysed by 3-isopropylmalate/(R)-2-methylmalate dehydratase large subunit: AYC65_05150; 3-isopropylmalate/(R)-2-methylmalate dehydratase small subunit: AYC65_05155.
* (2R,3S)-3-Isopropylmalate => 4-Methyl-2-oxopentanoate. (2R,3S)-3-Isopropylmalate + NAD+ <=> 4-Methyl-2-oxopentanoate + CO2 + NADH + H+ (R10052, EC 1.1.1.85). Catalysed by 3-isopropylmalate dehydrogenase: AYC65_05160.
* L-Aspartate <=> Oxaloacetate. L-Aspartate + 2-Oxoglutarate <=> Oxaloacetate + L-Glutamate (R00355, EC 2.6.1.1). Catalysed by aspartate aminotransferase: AYC65_04880, AYC65_06865, AYC65_13995.
* L-Aspartate => L-Asparagine. ATP + L-Aspartate + L-Glutamine + H2O <=> AMP + Diphosphate + L-Asparagine + L-Glutamate (R00578, EC 6.3.5.4). Catalysed by asparagine synthase (glutamine-hydrolysing): asnB (AYC65_11980).
* L-Glutamate => L-Glutamine. ATP + L-Glutamate + Ammonia <=> ADP + Orthophosphate + L-Glutamine (R00253, EC 6.3.1.2). Catalysed by glutamine synthetase: AYC65_11295.
* L-Glutamine => L-Glutamate. 2 L-Glutamate + NADP+ <=> L-Glutamine + 2-Oxoglutarate + NADPH + H+ (R00114, EC 1.4.1.13). Catalysed by glutamate synthase (NADPH) large chain: AYC65_05065; glutamate synthase (NADPH) small chain: gltD (AYC65_05070).
* L-Threonine <=> Glycine. L-Threonine <=> Glycine + Acetaldehyde (R00751, EC 4.1.2.48). Catalysed by threonine aldolase: AYC65_06060.
* Glycine <=> L-Serine. 5,10-Methylenetetrahydrofolate + Glycine + H2O <=> Tetrahydrofolate + L-Serine (R00945, EC 2.1.2.1). Catalysed by glycine hydroxymethyltransferase: glyA (AYC65_00775).
* L-Serine => Pyruvate. L-Serine <=> Pyruvate + Ammonia (R00220, EC 4.3.1.17, 4.3.1.19). Catalysed by L-serine dehydratase: AYC65_03175; threonine dehydratase: AYC65_00175.
* (S)-1-Pyrroline-5-carboxylate => L-Proline. L-Proline + NAD+ <=> (S)-1-Pyrroline-5-carboxylate + NADH + H+ (R01248, EC 1.5.1.2). Catalysed by pyrroline-5-carboxylate reductase: AYC65_04705.
* O-Phospho-L-serine => L-Cysteine. O-Phospho-L-serine + Hydrogen sulfide <=> L-Cysteine + Orthophosphate (R07274, EC 2.5.1.47). Catalysed by cysteine synthase: AYC65_01000.
* L-Histidinol => L-Histidine. L-Histidinol + 2 NAD+ + H2O <=> L-Histidine + 2 NADH + 2 H+ (R01158, EC 1.1.1.23). Catalysed by histidinol dehydrogenase: AYC65_10605.
* L-Leucine <=> 4-Methyl-2-oxopentanoate. L-Leucine + 2-Oxoglutarate <=> 4-Methyl-2-oxopentanoate + L-Glutamate (R01090, EC 2.6.1.42). Catalysed by branched-chain amino acid aminotransferase: AYC65_08075.

Modules complete in this genome:
* Valine/isoleucine biosynthesis, pyruvate => valine / 2-oxobutanoate => isoleucine (M00019)
* Cysteine biosynthesis, serine => cysteine (M00021)
* Tryptophan biosynthesis, chorismate => tryptophan (M00023)
* Histidine biosynthesis, PRPP => histidine (M00026)
* Citrate cycle, first carbon oxidation, oxaloacetate => 2-oxoglutarate (M00010)
* Glycolysis, core module involving three-carbon compounds (M00002)
* PRPP biosynthesis, ribose-5P => PRPP (M00005)
* Pentose phosphate pathway, non-oxidative phase, fructose-6P => ribose-5P (M00007)
* Threonine biosynthesis, aspartate => homoserine => threonine (M00018)
* Isoleucine biosynthesis, threonine => 2-oxobutanoate => isoleucine (M00570)
* Leucine biosynthesis, 2-oxoisovalerate => 2-oxoisocaproate (M00432)
